# Phenylalanine, tyrosine and tryptophan biosynthesis - Aminobacter sp. MDW-2
KEGG pathway amiw00400
Organism: Aminobacter sp. MDW-2 (Prokaryotes > Bacteria > Alphaproteobacteria > Aminobacter)
Projected from a reference pathway through KEGG orthologs, so not all of it need apply to this organism.
Only part of this genome's gene assignments is listed here.
Class: Metabolism > Amino acid metabolism

## Reactions
* 3-Dehydroquinate <=> 3-Dehydroshikimate. 3-Dehydroquinate <=> 3-Dehydroshikimate + H2O (R03084, EC 4.2.1.10). Catalysed by 3-dehydroquinate dehydratase II: aroQ (H5P29_17160).
